One subsystem of LF_bin_7_pep (JianfengLiu1/Biohydrogen_GEMs_iMeta), a genome-scale metabolic model of an organism or community that the file does not name: 7 reactions and 8 genes.
The model file names no subsystems; reactions are grouped by the subsystem or pathway that their identifiers have in BiGG, VMH, KEGG or MetaCyc, so a group may be only a fragment of its pathway.

1. Acetaldehyde dehydrogenase (acetylating), EC 1.2.1.10
   Acetaldehyde + CoA + NAD+ <-> Acetyl-CoA + H+ + NADH  (cytosol)
   Genes: LF_bin_7_GM001060

2. Phosphotransacetylase, EC 2.3.1.8
   Acetyl-CoA + Phosphate <-> Acetyl phosphate + CoA  (cytosol)
   Genes: LF_bin_7_GM001074 or LF_bin_7_GM001125

3. Acetate kinase, EC 2.7.2.1, 2.7.2.15
   Acetate + ATP <-> Acetyl phosphate + ADP  (cytosol)
   Genes: LF_bin_7_GM000091

4. D-lactate dehydrogenase, EC 1.1.1.28
   D-Lactate + NAD+ <-> H+ + NADH + Pyruvate  (cytosol)

5. Sodium transport out via ABC system, EC 3.6.3.15, 3.6.3.7
   ATP [cytosol] + H2O [cytosol] + Sodium [cytosol] -> ADP [cytosol] + H+ [cytosol] + Sodium [extracellular space] + Phosphate [cytosol]
   Genes: LF_bin_7_GM000018 or (LF_bin_7_GM000134 and LF_bin_7_GM000135)

6. Oxaloacetate decarboxylase, EC 1.1.1.38, 1.1.1.40, 4.1.1.3
   H+ + Oxaloacetate -> CO2 + Pyruvate  (cytosol)
   Genes: LF_bin_7_GM001514

7. Oxaloacetate decarboxylase sodium pump
   H+ [cytosol] + 2 Sodium [cytosol] + Oxaloacetate [cytosol] -> CO2 [cytosol] + 2 Sodium [periplasm] + Pyruvate [cytosol]
   Genes: LF_bin_7_GM001514

Subsystem: Pyruvate metabolism